Miscellaneous in Streptococcus agalactiae GB00864
Subsystem of AGORA2 Streptococcus agalactiae GB00864, a genome-scale metabolic model of Streptococcus agalactiae GB00864, version 2.01. It holds 8 reactions and 11 genes.

reaction | equation | compartment | EC | gene rule | PMID
D-Glyceraldehyde 3-phosphate phosphatase | L-arginine + Glyceraldehyde 3-phosphate <=> proton + L-N2-(2-Carboxyethyl)arginine + hydrogenphosphate | cytosol | - | SAG0340_RS115750 or murA [WP_000357877.1] or WP_001226242.1 or SAG0340_RS115635 | -
Carboxylic Acid Dissociation | Carbon dioxide + Water <=> proton + Bicarbonate | cytosol | 4.2.1.1 | SAG0340_RS112310 or (QOR44_RS00825 [WP_000214743.1] or WP_000683374.1) | -
alcohol:NAD+ oxidoreductase | 2-Hydroxymethylnaphthalene + Nicotinamide adenine dinucleotide <=> 2-Naphthaldehyde + proton + Nicotinamide adenine dinucleotide - reduced | cytosol | - | QOR44_RS07990 [WP_001200719.1] or SAG0340_RS114265 or SAG0340_RS114270 | -
alcohol:NAD+ oxidoreductase | 1-Hydroxymethylnaphthalene + Nicotinamide adenine dinucleotide <=> 1-Naphthaldehyde + proton + Nicotinamide adenine dinucleotide - reduced | cytosol | - | QOR44_RS07990 [WP_001200719.1] or SAG0340_RS114265 or SAG0340_RS114270 | -
primary_alcohol:NAD+ oxidoreductase | Primary alcohol + Nicotinamide adenine dinucleotide <=> Aldehyde + proton + Nicotinamide adenine dinucleotide - reduced | cytosol | - | QOR44_RS07990 [WP_001200719.1] or SAG0340_RS114265 or SAG0340_RS114270 | -
Secondary_alcohol:NAD+ oxidoreductase | Secondary alcohol + Nicotinamide adenine dinucleotide <=> proton + Ketone + Nicotinamide adenine dinucleotide - reduced | cytosol | - | SAG0340_RS114270 or SAG0340_RS114265 or QOR44_RS07990 [WP_001200719.1] | -
CTP:D-Tagatose 6-Phosphate 1-Phosphotransferase | D-tagatofuranose 6-phosphate(2-) + CTP <=> D-tagatofuranose 1,6-bisphosphate(4-) + CDP + proton | cytosol | - | SAG0340_RS112845 | -
ITP:D-Tagatose 6-Phosphate 1-Phosphotransferase | D-tagatofuranose 6-phosphate(2-) + ITP(3-) <=> D-tagatofuranose 1,6-bisphosphate(4-) + proton + IDP(3-) | cytosol | - | SAG0340_RS112845 | -

Genes: SAG0340_RS115750, murA, WP_001226242.1, SAG0340_RS115635, SAG0340_RS112310, QOR44_RS00825, WP_000683374.1, QOR44_RS07990, SAG0340_RS114265, SAG0340_RS114270, SAG0340_RS112845